One subsystem of C_reinhardtii_iCre1355_auto (ankueken/concordant_complexes), a genome-scale metabolic model of Chlamydomonas reinhardtii: 26 reactions and 33 genes.

1. glutathione-disulfide reductase, EC 1.8.1.7
   Oxidized glutathione + H+ + NADH → 2 Reduced glutathione + NAD+  (cytosol)
   Genes: Cre09.g396252.t1.1 or Cre06.g262100.t1.1

2. glutathione-disulfide reductase (NADP)
   Oxidized glutathione + H+ + NADPH → 2 Reduced glutathione + NADP+  (cytosol)
   Genes: Cre09.g396252.t1.1 or Cre06.g262100.t1.1

3. glutathione-disulfide reductase (NADP), chloroplast, EC 1.8.1.7
   Oxidized glutathione + H+ + NADPH → 2 Reduced glutathione + NADP+  (chloroplast)
   Genes: Cre09.g396252.t1.1 or Cre06.g262100.t1.1

4. glutathione-disulfide reductase (NADP), mitochondria
   Oxidized glutathione + H+ + NADPH → 2 Reduced glutathione + NADP+  (mitochondria)
   Genes: Cre09.g396252.t1.1 or Cre06.g262100.t1.1

5. glutathione-disulfide reductase, chloroplast, EC 1.8.1.7
   Oxidized glutathione + H+ + NADH → 2 Reduced glutathione + NAD+  (chloroplast)
   Genes: Cre09.g396252.t1.1 or Cre06.g262100.t1.1

6. glutathione-disulfide reductase, mitochondria, EC 1.8.1.7
   Oxidized glutathione + H+ + NADH → 2 Reduced glutathione + NAD+  (mitochondria)
   Genes: Cre09.g396252.t1.1 or Cre06.g262100.t1.1

7. aspartate aminotransferase, mitochondrial
   2-Oxoglutarate + L-Aspartate ⇌ L-Glutamate + Oxaloacetate  (mitochondria)
   Genes: Cre02.g097900.t1.2 or Cre09.g387726.t1.1 or Cre06.g257950.t1.2 or Cre02.g147302.t1.1

8. 4-aminobutanoate:2-oxoglutarate aminotransferase
   4-Aminobutanoate + 2-Oxoglutarate ⇌ L-Glutamate + Succinic semialdehyde  (mitochondria)
   Genes: Cre09.g413750.t1.1

9. glutamate dehydrogenase, mitochondria, EC 1.4.1.2, 1.4.1.3, 1.4.1.4
   L-Glutamate + H2O + NAD+ → 2-Oxoglutarate + H+ + NADH + Ammonium  (mitochondria)
   Genes: Cre05.g232150.t1.2 or Cre09.g388800.t1.2

10. glutamate---ammonia ligase, mitochondria, EC 6.3.1.2
   ATP + L-Glutamate + Ammonium → ADP + L-Glutamine + H+ + Phosphate  (mitochondria)

11. arginine decarboxylase
   L-Glutamate + H+ → 4-Aminobutanoate + CO2  (cytosol)
   Genes: Cre02.g105150.t1.1

12. arginine decarboxylase, chloroplast, EC 4.1.1.15
   L-Glutamate + H+ → 4-Aminobutanoate + CO2  (chloroplast)
   Genes: Cre02.g105150.t1.1

13. glutamate---ammonia ligase, cytosol
   ATP + L-Glutamate + Ammonium → ADP + L-Glutamine + H+ + Phosphate  (cytosol)
   Genes: Cre03.g146627.t1.1 or Cre02.g113200.t1.1 or Cre03.g207250.t1.2

14. glutamine---tRNA ligase
   ATP + L-Glutamine + tRNA(Gln) → AMP + L-Glutaminyl-tRNA(Gln) + H+ + Diphosphate  (cytosol)
   Genes: Cre14.g614900.t1.2 or Cre14.g614900.t2.1

15. glutamine-tRNA aminoacylhydrolase
   L-Glutaminyl-tRNA(Gln) + H2O → L-Glutamine + tRNA(Gln)  (cytosol)
   Genes: Cre17.g747297.t1.1 or Cre02.g076600.t1.2

16. glutaminase, EC 1.4.1.13, 1.4.7.1, 3.5.1.2
   L-Glutamine + H2O → L-Glutamate + Ammonium  (chloroplast)

17. glutamate---cysteine ligase, EC 6.3.2.2
   ATP + L-Cysteine + L-Glutamate → ADP + gamma-L-Glutamyl-L-cysteine + H+ + Phosphate  (chloroplast)
   Genes: Cre02.g077100.t1.2

18. glutathione synthase, EC 6.3.2.3
   ATP + gamma-L-Glutamyl-L-cysteine + Glycine → ADP + Reduced glutathione + 2 H+ + Phosphate  (chloroplast)
   Genes: Cre17.g708800.t1.1

19. glutamate---ammonia ligase, chloroplast, EC 6.3.1.2
   ATP + L-Glutamate + Ammonium → ADP + L-Glutamine + H+ + Phosphate  (chloroplast)
   Genes: Cre12.g530600.t1.1 or (Cre12.g530650.t1.1 or Cre12.g530650.t2.1)

20. glutamate synthase (ferrodoxin dependent), EC 1.4.7.1
   2-Oxoglutarate + 2 Reduced ferredoxin + L-Glutamine → 2 Oxidized ferredoxin + 2 L-Glutamate + 2 H+  (chloroplast)
   Genes: Cre12.g514050.t1.2 and (Cre16.g658400.t1.2 or Cre17.g700950.t1.2 or Cre03.g183850.t1.2 or Cre06.g306350.t1.2 or (Cre07.g334800.t1.2 or Cre07.g334800.t2.1))

21. glutamate dehydrogenase, EC 1.4.1.2, 1.4.1.3, 1.4.1.4
   L-Glutamate + H2O + NAD+ → 2-Oxoglutarate + H+ + NADH + Ammonium  (chloroplast)

22. glutamate synthase (NADH), EC 1.4.1.14
   2-Oxoglutarate + L-Glutamine + H+ + NADH → 2 L-Glutamate + NAD+  (chloroplast)
   Genes: Cre13.g592200.t1.2

23. glutamate dehydrogenase [NAD(P)+], EC 1.4.1.13, 1.4.1.3, 1.4.1.4
   L-Glutamate + H2O + NADP+ → 2-Oxoglutarate + H+ + NADPH + Ammonium  (chloroplast)

24. 5-phosphoribosylamine:diphosphate phospho-alpha-D-ribosyltransferase, chloroplast, EC 2.4.2.14
   L-Glutamine + H2O + 5-Phospho-alpha-D-ribose 1-diphosphate → L-Glutamate + 2 H+ + Diphosphate + 5-Phospho-beta-D-ribosylamine  (chloroplast)
   Genes: Cre05.g234638.t1.1

25. glutamate---tRNA ligase
   ATP + L-Glutamate + tRNA(Glu) → AMP + L-Glutamyl-tRNA(Glu) + H+ + Diphosphate  (cytosol)
   Genes: Cre07.g313700.t1.1 or Cre11.g467547.t1.1

26. glutamate-tRNA aminoacylhydrolase
   L-Glutamyl-tRNA(Glu) + H2O → L-Glutamate + tRNA(Glu)  (cytosol)
   Genes: Cre17.g747297.t1.1 or Cre02.g076600.t1.2

Subsystem: Glutamate metabolism